De Novo Triacylglycerol Biosynthesis TG(20:2(11Z,14Z)/18:4(6Z,9Z,12Z,15Z)/22:2(13Z,16Z)) (SMP0034647, PW035549)

Organism: Homo sapiens
Category: Metabolic

Description
A triglyceride (TG, triacylglycerol, TAG, or triacylglyceride) is an ester derived from glycerol and three fatty acids. Triglycerides are the main constituents of body fat in humans and other animals, as well as vegetable fat. They are also present in the blood to enable the bidirectional transference of adipose fat and blood glucose from the liver, and are a major component of human skin oils. (Wikipedia) De novo biosynthesis of triglycerides is also known as the phosphatidic acid pathway, and it is mainly associated with the liver and adipose tissue. All membrane-localized enzymes are coloured dark green in the image. First, dihydroxyacetone phosphate (or glycerone phosphate) from glycolysis is used by the cytosolic enzyme glycerol-3-phosphate dehydrogenase [NAD(+)] to synthesize sn-glycerol 3-phosphate. Second, the mitochondrial outer membrane enzyme glycerol-3-phosphate acyltransferase esterifies an acyl-group to the sn-1 position of sn-glycerol 3-phosphate to form 1-acyl-sn-glycerol 3-phosphate (lysophosphatidic acid or LPA). The next three steps are localized to the endoplasmic reticulum membrane. The enzyme 1-acyl-sn-glycerol-3-phosphate acyltransferase converts LPA into phosphatidic acid (1,2-diacyl-sn-glycerol 3-phosphate) by esterifying an acyl-group to the sn-2 position of the glycerol backbone. Next, magnesium-dependent phosphatidate phosphatase catalyzes the conversion of phosphatidic acid into diacylglycerol. Last, the enzyme diacylglycerol O-acyltransferase synthesizes triacylglycerol from diacylglycerol and a fatty acyl-CoA.

Steps
1. NADH + Dihydroxyacetone phosphate + Hydrogen Ion => NAD + Glycerol 3-phosphate; catalyst: Glycerol-3-phosphate dehydrogenase [NAD(+)], cytoplasmic (GPD1)
2. Eicosadienoyl-CoA + Glycerol 3-phosphate => Coenzyme A + LPA(20:2(11Z,14Z)/0:0); catalyst: Glycerol-3-phosphate acyltransferase 1, mitochondrial (GPAM)
3. Stearidonoyl-CoA + LPA(20:2(11Z,14Z)/0:0) => Coenzyme A + PA(20:2(11Z,14Z)/18:4(6Z,9Z,12Z,15Z)); catalyst: 1-acyl-sn-glycerol-3-phosphate acyltransferase alpha (AGPAT1)
4. Water + PA(20:2(11Z,14Z)/18:4(6Z,9Z,12Z,15Z)) => DG(20:2(11Z,14Z)/18:4(6Z,9Z,12Z,15Z)/0:0) + Phosphate; catalyst: Phosphatidate phosphatase LPIN1 (LPIN1)
5. DG(20:2(11Z,14Z)/18:4(6Z,9Z,12Z,15Z)/0:0) + Docosadienoyl-CoA => Coenzyme A + TG(20:2(11Z,14Z)/18:4(6Z,9Z,12Z,15Z)/22:2(13Z,16Z)); catalyst: Diacylglycerol O-acyltransferase 1 (DGAT1)

Linked pathways
Glycolysis via Dihydroxyacetone phosphate

Proteins
Glycerol-3-phosphate acyltransferase 1, mitochondrial (GPAM, Q9HCL2); Glycerol-3-phosphate dehydrogenase [NAD(+)], cytoplasmic (GPD1, P21695); 1-acyl-sn-glycerol-3-phosphate acyltransferase alpha (AGPAT1, Q99943); Diacylglycerol O-acyltransferase 1 (DGAT1, O75907); Phosphatidate phosphatase LPIN1 (LPIN1, Q14693)

Metabolites
Coenzyme A; DG(20:2(11Z,14Z)/18:4(6Z,9Z,12Z,15Z)/0:0); Dihydroxyacetone phosphate; Docosadienoyl-CoA; Eicosadienoyl-CoA; Glycerol 3-phosphate; Hydrogen Ion; LPA(20:2(11Z,14Z)/0:0); NAD; NADH; PA(20:2(11Z,14Z)/18:4(6Z,9Z,12Z,15Z)); Phosphate; Stearidonoyl-CoA; TG(20:2(11Z,14Z)/18:4(6Z,9Z,12Z,15Z)/22:2(13Z,16Z)); Water

References
PMID 18238778, PMID 21873652, PMID 16214399, PMID 8944226, PMID 24549054, PMID 7772607, PMID 14702039, PMID 17974005